One subsystem of Hyphomicrobium-nitrativorans (paromita98/RECONSTRUCTION-OF-GENOME-SCALE-METABOLIC-MODEL), a genome-scale metabolic model of Hyphomicrobium nitrativorans: 28 reactions and 6 genes.

reaction | equation | compartment | EC | gene rule | PMID
(S)-3-Hydroxybutanoyl-CoA:NAD+ oxidoreductase | NAD + (S)-3-Hydroxybutyryl-CoA <-> H+ + NADH + Acetoacetyl-CoA | cytosol | 1.1.1.35 | NC_022997_1_2403866_2401920 | -
Acetyl-CoA:acetyl-CoA C-acetyltransferase | 2 Acetyl-CoA <-> CoA + Acetoacetyl-CoA | cytosol | 2.3.1.9 | NC_022997_1_2401796_2400630 or NC_022997_1_627319_626147 or NC_022997_1_964539_965708 | -
(S)-3-Hydroxybutanoyl-CoA hydro-lyase | (S)-3-Hydroxybutyryl-CoA <-> H2O + Crotonyl-CoA | cytosol | 4.2.1.55 | - | -
(3R)-3-Hydroxybutanoyl-CoA hydro-lyase | (R)-3-Hydroxybutanoyl-CoA <-> H2O + Crotonyl-CoA | cytosol | 4.2.1.55 | - | -
rxn03874 | H+ + H2O + Crotonyl-CoA <-> 3-Hydroxybutanoyl-CoA | cytosol | 4.2.1.55 | - | -
Butyryl-CoA dehydrogenase (Etf complex) | 2 NADH + Crotonyl-CoA + 2 Oxidizedferredoxin -> 2 NAD + Butyryl-CoA + 2 Reducedferredoxin | cytosol | 1.3.1.109 | NC_022997_1_3634796_3633636 | -
butanoyl-CoA:acetyl-CoA C-butanoyltransferase | Acetyl-CoA + Butyryl-CoA <-> CoA + 3-Oxohexanoyl-CoA | cytosol | 2.3.1.9, 2.3.1.16 | NC_022997_1_2401796_2400543 | -
(S)-Hydroxyhexanoyl-CoA:NAD+ oxidoreductase | NAD + (S)-Hydroxyhexanoyl-CoA <-> H+ + NADH + 3-Oxohexanoyl-CoA | cytosol | 1.1.1.35 | NC_022997_1_2403866_2401920 | -
pyruvate ferredoxin oxidoreductase | CO2 + H+ + Acetyl-CoA + 2 Reducedferredoxin <-> Pyruvate + CoA + 2 Oxidizedferredoxin | cytosol | 1.2.7.1, 1.2.7.2 | - | -
PDH2 | Pyruvate + 2 H+ + CoA + FMN -> CO2 + Acetyl-CoA + FMNH2 | cytosol | 1.2.7.1, 1.2.7.2 | - | -
2-oxobutanoate:ferredoxin 2-oxidoreductase (CoA-propionylating) | CoA + 2-Oxobutyrate + 2 Oxidizedferredoxin -> CO2 + H+ + Propionyl-CoA + 2 Reducedferredoxin | cytosol | 1.2.7.1, 1.2.7.2 | - | -
(S)-3-Hydroxyhexadecanoyl-CoA:NAD+ oxidoreductase | NAD + (S)-3-Hydroxyhexadecanoyl-CoA <-> H+ + NADH + 3-Oxopalmitoyl-CoA | cytosol | 1.1.1.35 | NC_022997_1_2403866_2401920 | -
(S)-3-Hydroxydodecanoyl-CoA:NAD+ oxidoreductase | NAD + (S)-3-Hydroxydodecanoyl-CoA <-> H+ + NADH + 3-Oxododecanoyl-CoA | cytosol | 1.1.1.35 | NC_022997_1_2403866_2401920 | -
(S)-Hydroxydecanoyl-CoA:NAD+ oxidoreductase | NAD + (S)-Hydroxydecanoyl-CoA <-> H+ + NADH + 3-Oxodecanoyl-CoA | cytosol | 1.1.1.35 | NC_022997_1_2403866_2401920 | -
(S)-Hydroxyoctanoyl-CoA:NAD+ oxidoreductase | NAD + (S)-Hydroxyoctanoyl-CoA <-> H+ + NADH + 3-Oxooctanoyl-CoA | cytosol | 1.1.1.35 | NC_022997_1_2403866_2401920 | -
3alpha,7alpha,24-trihydroxy-5beta-cholestanoyl-CoA:NAD+ oxidoreductase | NAD + 3alpha,7alpha,24-Trihydroxy-5beta-cholestanoyl-CoA <-> H+ + NADH + 3alpha,7alpha-Dihydroxy-5beta-24-oxocholestanoyl-CoA | cytosol | 1.1.1.35 | NC_022997_1_2403866_2401920 | -
3alpha,7alpha,12alpha,24-tetrahydroxy-5beta-cholestanoyl-CoA:NAD+ oxidoreductase | NAD + 3alpha,7alpha,12alpha,24-Tetrahydroxy-5beta-cholestanoyl-CoA <-> H+ + NADH + 3alpha,7alpha,12alpha-Trihydroxy-5beta-24-oxocholestanoyl-CoA | cytosol | 1.1.1.35 | NC_022997_1_2403866_2401920 | -
3alpha,7alpha,12alpha,24-tetrahydroxy-5beta-cholestanoyl-CoA:NAD+ oxidoreductase | NAD + (24R,25R)-3alpha,7alpha,12alpha,24-Tetrahydroxy-5beta-cholestan-26- oyl-CoA <-> H+ + NADH + 3alpha,7alpha,12alpha-Trihydroxy-5beta-24-oxocholestanoyl-CoA | cytosol | 1.1.1.35 | NC_022997_1_2403866_2401920 | -
(3S)-3-Hydroxyacyl-CoA:NAD+ oxidoreductase | NAD + (Hydroxymethylphenyl)succinyl-CoA <-> H+ + NADH + Benzoylsuccinyl-CoA | cytosol | 1.1.1.35 | NC_022997_1_2403866_2401920 | -
(S)-3-hydroxyacyl-CoA:NAD+ oxidoreductase | H+ + NADH + 3-Oxoadipyl-CoA -> NAD + (3S)-3-Hydroxyadipyl-CoA | cytosol | 1.1.1.35 | NC_022997_1_2403866_2401920 | -
(3S)-3-Hydroxyacyl-CoA:NAD+ oxidoreductase | NAD + (S)-3-Hydroxyacyl-CoA <-> H+ + NADH + 3-Oxoacyl-CoA | cytosol | 1.1.1.35 | NC_022997_1_2403866_2401920 | -
(S)-3-Hydroxytetradecanoyl-CoA:NAD+ oxidoreductase | H+ + NADH + 3-Oxotetradecanoyl-CoA -> NAD + (S)-3-Hydroxytetradecanoyl-CoA | cytosol | 1.1.1.35 | NC_022997_1_2403866_2401920 | -
rxn07680 | NAD + 3-Hydroxy-OPC8-CoA <-> H+ + NADH + 3-Oxo-OPC8-CoA | cytosol | 1.1.1.35 | NC_022997_1_2403866_2401920 | -
rxn07684 | NAD + 3-Hydroxy-OPC6-CoA <-> H+ + NADH + 3-Oxo-OPC6-CoA | cytosol | 1.1.1.35 | NC_022997_1_2403866_2401920 | -
rxn07688 | NAD + 3-Hydroxy-OPC4-CoA <-> H+ + NADH + 3-Oxo-OPC4-CoA | cytosol | 1.1.1.35 | NC_022997_1_2403866_2401920 | -
3-hydroxy-5-methylhex-4-enoyl-CoA:NAD+ oxidoreductase | NAD + 3-Hydroxy-5-methylhex-4-enoyl-CoA <-> H+ + NADH + 5-Methyl-3-oxo-4-hexenoyl-CoA | cytosol | 1.1.1.35 | NC_022997_1_2403866_2401920 | -
3-hydroxyacyl-CoA dehydrogenase (3-oxooctadecanoyl-CoA) | NAD + (S)-3-Hydroxyoctadecanoyl-CoA -> H+ + NADH + 3-Oxostearoyl-CoA | cytosol | 1.1.1.35 | NC_022997_1_2403866_2401920 | -
3-Hydroxy-2-methylpropanoate:NAD+ oxidoreductase | NAD + (2R)-3-hydroxy-2-methylpropanoate <-> H+ + NADH + (2S)-2-methyl-3-oxopropanoate | cytosol | 1.1.1.35 | NC_022997_1_2403866_2401920 | -

Genes: NC_022997_1_2401796_2400630, NC_022997_1_627319_626147, NC_022997_1_964539_965708, NC_022997_1_2401796_2400543, NC_022997_1_2403866_2401920, NC_022997_1_3634796_3633636

Subsystem: pyruvate fermentation to butanol I